A KEGG organism pathway
Organism: Neisseria meningitidis 053442 (serogroup C) (Prokaryotes > Bacteria > Betaproteobacteria > Neisseria)
Genes are placed on KEGG's reference pathway by orthology. The organism may not use every step.

## Genes
- icd (NMCC_0861): isocitrate dehydrogenase [K00031; EC 1.1.1.42]
- fadD1 (NMCC_1187): long-chain-fatty-acid--CoA ligase [K01897; EC 6.2.1.3]
- fadD2 (NMCC_1457): long-chain-fatty-acid--CoA-ligase [K01897; EC 6.2.1.3]
- katA (NMCC_1929): catalase [K03781; EC 1.11.1.6]
- sodB (NMCC_0846): superoxide dismutase [K04564; EC 1.15.1.1]
- sodC (NMCC_1314): superoxide dismutase [K04565; EC 1.15.1.1]

The pathway described above: Peroxisome - Neisseria meningitidis 053442 (serogroup C)
KEGG pathway nmn04146
Class: Cellular Processes > Transport and catabolism

Peroxisomes are essential organelles that play a key role in redox signalling and lipid homeostasis. They contribute to many crucial metabolic processes such as fatty acid oxidation, biosynthesis of ether lipids and free radical detoxification. The biogenesis of peroxisomes starts with the early peroxins PEX3, PEX16 and PEX19 and proceeds via several steps. The import of membrane proteins into peroxisomes needs PEX19 for recognition, targeting and insertion via docking at PEX3. Matrix proteins in the cytosol are recognized by peroxisomal targeting signals (PTS) and transported to the docking complex at the peroxisomal membrane. Peroxisomes' deficiencies lead to severe and often fatal inherited peroxisomal disorders (PD). PDs are usually classified in two groups. The first group is disorders of peroxisome biogenesis which include Zellweger syndrome, and the second group is single peroxisomal enzyme deficiencies.
